Pathway: Biosynthesis of amino acids - Vollenhovia emeryi
KEGG pathway vem01230
Organism: Vollenhovia emeryi (Eukaryotes > Animals > Insects > Hymenoptera)
The steps and any description are KEGG's general ones. This genome's genes are matched to them by orthology.
Class: Pathway map

[Glycolysis, core module involving three-carbon compounds (module M00002, complete in this genome)]
1) Glycerone phosphate <=> D-Glyceraldehyde 3-phosphate. D-Glyceraldehyde 3-phosphate <=> Glycerone phosphate (R01015, EC 5.3.1.1). Catalysed by triosephosphate isomerase (TIM): Tpi (105561774).
2) D-Glyceraldehyde 3-phosphate <=> 3-Phospho-D-glyceroyl phosphate. D-Glyceraldehyde 3-phosphate + Orthophosphate + NAD+ <=> 3-Phospho-D-glyceroyl phosphate + NADH + H+ (R01061, EC 1.2.1.12). Catalysed by glyceraldehyde 3-phosphate dehydrogenase (phosphorylating): 105569975, 105569977.
3) 3-Phospho-D-glyceroyl phosphate <=> 3-Phospho-D-glycerate. ATP + 3-Phospho-D-glycerate <=> ADP + 3-Phospho-D-glyceroyl phosphate (R01512, EC 2.7.2.3). Catalysed by phosphoglycerate kinase: 105557535, Pgk (105563667).
4) 3-Phospho-D-glycerate <=> 2-Phospho-D-glycerate. 2-Phospho-D-glycerate <=> 3-Phospho-D-glycerate (R01518, EC 5.4.2.11). Catalysed by 2,3-bisphosphoglycerate-dependent phosphoglycerate mutase: 105570813.
5) 2-Phospho-D-glycerate <=> Phosphoenolpyruvate. 2-Phospho-D-glycerate <=> Phosphoenolpyruvate + H2O (R00658, EC 4.2.1.11). Catalysed by enolase 1/2/3: 105558631, Eno (105565067).
6) Phosphoenolpyruvate => Pyruvate. ATP + Pyruvate <=> ADP + Phosphoenolpyruvate (R00200, EC 2.7.1.40). Catalysed by pyruvate kinase: 105567284.

[Pentose phosphate pathway, non-oxidative phase, fructose-6P => ribose-5P (module M00007, complete in this genome)]
1) D-Fructose 6-phosphate + D-Glyceraldehyde 3-phosphate <=> D-Erythrose 4-phosphate + D-Xylulose 5-phosphate (R01067, EC 2.2.1.1). Catalysed by transketolase: 105566621.
2) D-Erythrose 4-phosphate + D-Fructose 6-phosphate <=> Sedoheptulose 7-phosphate + D-Glyceraldehyde 3-phosphate. Sedoheptulose 7-phosphate + D-Glyceraldehyde 3-phosphate <=> D-Erythrose 4-phosphate + D-Fructose 6-phosphate (R08575, EC 2.2.1.2). Catalysed by transaldolase: Taldo (105558423).
3) Sedoheptulose 7-phosphate + D-Glyceraldehyde 3-phosphate <=> D-Ribose 5-phosphate + D-Xylulose 5-phosphate (R01641, EC 2.2.1.1). Catalysed by transketolase: 105566621.
4) D-Xylulose 5-phosphate <=> D-Ribulose 5-phosphate. D-Ribulose 5-phosphate <=> D-Xylulose 5-phosphate (R01529, EC 5.1.3.1). Catalysed by ribulose-phosphate 3-epimerase: Rpe (105560426).
5) D-Ribulose 5-phosphate <=> D-Ribose 5-phosphate. D-Ribose 5-phosphate <=> D-Ribulose 5-phosphate (R01056, EC 5.3.1.6). Catalysed by ribose 5-phosphate isomerase A: Rpi (105569239).

[Serine biosynthesis, glycerate-3P => serine (module M00020, complete in this genome)]
1) 3-Phospho-D-glycerate <=> 3-Phosphonooxypyruvate. 3-Phospho-D-glycerate + NAD+ <=> 3-Phosphonooxypyruvate + NADH + H+ (R01513, EC 1.1.1.95). Catalysed by D-3-phosphoglycerate dehydrogenase / 2-oxoglutarate reductase: 105569437.
2) 3-Phosphonooxypyruvate <=> O-Phospho-L-serine. O-Phospho-L-serine + 2-Oxoglutarate <=> 3-Phosphonooxypyruvate + L-Glutamate (R04173, EC 2.6.1.52). Catalysed by phosphoserine aminotransferase: 105567282.
3) O-Phospho-L-serine => L-Serine. O-Phospho-L-serine + H2O <=> L-Serine + Orthophosphate (R00582, EC 3.1.3.3). Catalysed by phosphoserine phosphatase: aay (105556992).

[Citrate cycle, first carbon oxidation, oxaloacetate => 2-oxoglutarate (module M00010, complete in this genome)]
1) Oxaloacetate + Acetyl-CoA => Citrate. Citrate + CoA <=> Acetyl-CoA + H2O + Oxaloacetate (R00351, EC 2.3.3.1). Catalysed by citrate synthase: 105558039, kdn (105563067).
2) Citrate => Isocitrate. Citrate <=> cis-Aconitate + H2O (R01325, EC 4.2.1.3). Catalysed by aconitate hydratase: 105558031, 105564085, 105566001. Then: Isocitrate <=> cis-Aconitate + H2O (R01900, EC 4.2.1.3). Catalysed by aconitate hydratase: 105558031, 105564085, 105566001. Alternatively: Citrate <=> Isocitrate (R01324, EC 4.2.1.3). Catalysed by aconitate hydratase: 105558031, 105564085, 105566001.
3) Isocitrate => 2-Oxoglutarate. Isocitrate + NADP+ <=> Oxalosuccinate + NADPH + H+ (R01899, EC 1.1.1.42). Catalysed by isocitrate dehydrogenase: Idh (105566915). Then: Oxalosuccinate <=> 2-Oxoglutarate + CO2 (R00268, EC 1.1.1.42). Catalysed by isocitrate dehydrogenase: Idh. Alternatively: Isocitrate + NADP+ <=> 2-Oxoglutarate + CO2 + NADPH + H+ (R00267, EC 1.1.1.42). Catalysed by isocitrate dehydrogenase: Idh.

[Cysteine biosynthesis, homocysteine + serine => cysteine (module M00338, complete in this genome)]
1) L-Serine + L-Homocysteine => L-Cystathionine. L-Serine + L-Homocysteine <=> L-Cystathionine + H2O (R01290, EC 4.2.1.22). Catalysed by cystathionine beta-synthase: Cbs (105564237).
2) L-Cystathionine => L-Cysteine. L-Cystathionine + H2O <=> L-Cysteine + Ammonia + 2-Oxobutanoate (R01001, EC 4.4.1.1). Catalysed by cystathionine gamma-lyase: Cth (105560809).

[Proline biosynthesis, glutamate => proline (module M00015, complete in this genome)]
1) L-Glutamate => L-Glutamyl 5-phosphate. ATP + L-Glutamate <=> ADP + L-Glutamyl 5-phosphate (R00239, EC 2.7.2.11). Catalysed by delta-1-pyrroline-5-carboxylate synthetase: P5CS (105557665).
2) L-Glutamyl 5-phosphate => L-Glutamate 5-semialdehyde. L-Glutamate 5-semialdehyde + Orthophosphate + NADP+ <=> L-Glutamyl 5-phosphate + NADPH + H+ (R03313, EC 1.2.1.41). Catalysed by delta-1-pyrroline-5-carboxylate synthetase: P5CS.
3) L-Glutamate 5-semialdehyde => (S)-1-Pyrroline-5-carboxylate. L-Glutamate 5-semialdehyde <=> (S)-1-Pyrroline-5-carboxylate + H2O (R03314). Non-enzymatic.
4) (S)-1-Pyrroline-5-carboxylate => L-Proline. Reaction R01251. No gene is listed for this step.

[Urea cycle (module M00029, partly present)]
1) Ammonia => Carbamoyl phosphate. Reaction R00149. No gene is listed for this step.
2) Carbamoyl phosphate + L-Ornithine => L-Citrulline. Reaction R01398. No gene is listed for this step.
3) L-Citrulline + L-Aspartate => N-(L-Arginino)succinate. ATP + L-Citrulline + L-Aspartate <=> AMP + Diphosphate + N-(L-Arginino)succinate (R01954, EC 6.3.4.5). Catalysed by argininosuccinate synthase: Ass (105564696).
4) N-(L-Arginino)succinate => L-Arginine + Fumarate. N-(L-Arginino)succinate <=> Fumarate + L-Arginine (R01086, EC 4.3.2.1). Catalysed by argininosuccinate lyase: Argl (105568284).
5) L-Arginine => L-Ornithine + Urea. L-Arginine + H2O <=> L-Ornithine + Urea (R00551, EC 3.5.3.1). Catalysed by arginase: arg (105564286).

[Further reactions]
- 3-Methyl-2-oxobutanoic acid <=> L-Valine. L-Valine + 2-Oxoglutarate <=> 3-Methyl-2-oxobutanoic acid + L-Glutamate (R01214, EC 2.6.1.42). Catalysed by branched-chain amino acid aminotransferase: Bcat (105557177).
- (S)-3-Methyl-2-oxopentanoic acid <=> L-Isoleucine. L-Isoleucine + 2-Oxoglutarate <=> (S)-3-Methyl-2-oxopentanoic acid + L-Glutamate (R02199, EC 2.6.1.42). Catalysed by branched-chain amino acid aminotransferase: Bcat.
- 4-Phospho-L-aspartate => L-Aspartate 4-semialdehyde. L-Aspartate 4-semialdehyde + Orthophosphate + NADP+ <=> 4-Phospho-L-aspartate + NADPH + H+ (R02291, EC 1.2.1.11). Catalysed by aspartate-semialdehyde dehydrogenase: 105558488.
- L-Threonine => 2-Oxobutanoate. L-Threonine <=> 2-Oxobutanoate + Ammonia (R00996, EC 4.3.1.19). Catalysed by threonine dehydratase: 105559092.
- L-Methionine => S-Adenosyl-L-methionine. Orthophosphate + Diphosphate + S-Adenosyl-L-methionine <=> ATP + L-Methionine + H2O (R00177, EC 2.5.1.6). Catalysed by S-adenosylmethionine synthetase: Sam-S (105569883).
- D-Fructose 6-phosphate <=> D-Fructose 1,6-bisphosphate. ATP + D-Fructose 6-phosphate <=> ADP + D-Fructose 1,6-bisphosphate (R00756, EC 2.7.1.11). Catalysed by 6-phosphofructokinase 1: Pfk (105562891).
- D-Fructose 1,6-bisphosphate <=> D-Glyceraldehyde 3-phosphate. D-Fructose 1,6-bisphosphate <=> Glycerone phosphate + D-Glyceraldehyde 3-phosphate (R01068, EC 4.1.2.13). Catalysed by fructose-bisphosphate aldolase, class I: Ald1 (105561922), 105561924.
- Phenylpyruvate => L-Phenylalanine. L-Phenylalanine + 2-Oxoglutarate <=> Phenylpyruvate + L-Glutamate (R00694, EC 2.6.1.1). Catalysed by aspartate aminotransferase: 105558888; aspartate aminotransferase, cytoplasmic: Got1 (105560396); aspartate aminotransferase, mitochondrial: Got2 (105562821).
- 3-(4-Hydroxyphenyl)pyruvate => L-Tyrosine. L-Tyrosine + 2-Oxoglutarate <=> 3-(4-Hydroxyphenyl)pyruvate + L-Glutamate (R00734, EC 2.6.1.1). Catalysed by aspartate aminotransferase: 105558888; aspartate aminotransferase, cytoplasmic: Got1; aspartate aminotransferase, mitochondrial: Got2.
- D-Ribose 5-phosphate => 5-Phospho-alpha-D-ribose 1-diphosphate. ATP + D-Ribose 5-phosphate <=> AMP + 5-Phospho-alpha-D-ribose 1-diphosphate (R01049, EC 2.7.6.1). Catalysed by ribose-phosphate pyrophosphokinase: Prps (105565037).
- Pyruvate => Oxaloacetate. ATP + Pyruvate + HCO3- <=> ADP + Orthophosphate + Oxaloacetate (R00344, EC 6.4.1.1). Catalysed by pyruvate carboxylase: PCB (105565006).
- L-Aspartate <=> Oxaloacetate. L-Aspartate + 2-Oxoglutarate <=> Oxaloacetate + L-Glutamate (R00355, EC 2.6.1.1). Catalysed by aspartate aminotransferase: 105558888; aspartate aminotransferase, cytoplasmic: Got1; aspartate aminotransferase, mitochondrial: Got2.
- L-Aspartate => L-Asparagine. ATP + L-Aspartate + L-Glutamine + H2O <=> AMP + Diphosphate + L-Asparagine + L-Glutamate (R00578, EC 6.3.5.4). Catalysed by asparagine synthase (glutamine-hydrolysing): AsnS (105569448).
- L-Glutamate => L-Glutamine. ATP + L-Glutamate + Ammonia <=> ADP + Orthophosphate + L-Glutamine (R00253, EC 6.3.1.2). Catalysed by glutamine synthetase: Gs2 (105564726).
- L-Threonine <=> Glycine. L-Threonine <=> Glycine + Acetaldehyde (R00751, EC 4.1.2.48). Catalysed by threonine aldolase: 105570187.
- Glycine <=> L-Serine. 5,10-Methylenetetrahydrofolate + Glycine + H2O <=> Tetrahydrofolate + L-Serine (R00945, EC 2.1.2.1). Catalysed by glycine hydroxymethyltransferase: Shmt (105565627).
- L-Serine => Pyruvate. L-Serine <=> Pyruvate + Ammonia (R00220, EC 4.3.1.19). Catalysed by threonine dehydratase: 105559092.
- 2-Oxoglutarate <=> L-Glutamate. L-Alanine + 2-Oxoglutarate <=> Pyruvate + L-Glutamate (R00258, EC 2.6.1.2). Catalysed by alanine transaminase: 105567525.
- L-Phenylalanine => L-Tyrosine. Tetrahydrobiopterin + L-Phenylalanine + Oxygen <=> Dihydrobiopterin + L-Tyrosine + H2O (R01795, EC 1.14.16.1). Catalysed by phenylalanine-4-hydroxylase: Hn (105567274).
- L-Leucine <=> 4-Methyl-2-oxopentanoate. L-Leucine + 2-Oxoglutarate <=> 4-Methyl-2-oxopentanoate + L-Glutamate (R01090, EC 2.6.1.42). Catalysed by branched-chain amino acid aminotransferase: Bcat.

[Other genes on the map]
- 105559493: putative glutamate synthase [NADPH] isoform X1 [K00264; EC 1.4.1.14]

[Modules complete in this genome]
- Serine biosynthesis, glycerate-3P => serine (M00020)
- Cysteine biosynthesis, homocysteine + serine => cysteine (M00338)
- Citrate cycle, first carbon oxidation, oxaloacetate => 2-oxoglutarate (M00010)
- Glycolysis, core module involving three-carbon compounds (M00002)
- PRPP biosynthesis, ribose-5P => PRPP (M00005)
- Pentose phosphate pathway, non-oxidative phase, fructose-6P => ribose-5P (M00007)
- Proline biosynthesis, glutamate => proline (M00015)
